Path2Models BMID000000142290: Butirosin and neomycin biosynthesis
Organism: Deinococcus gobiensis (strain DSM 21396 / JCM 16679 / CGMCC 1.7299 / I-0)
3 reactions and 3 genes.
The model assigns no subsystems; reactions are grouped by the KEGG pathway of their KEGG reaction, so a group may be only a fragment of its pathway. Arrows are two-way because the pipeline did not curate directions.

- H(+) + beta-D-glucose 6-phosphate(2-) + ADP <-> ATP + D-glucopyranose in the intracellular. ATP:D-glucose 6-phosphotransferase (EC 2.7.1.1, 2.7.1.2), encoded by DGo_CA2667 or DGo_PA0308. KEGG R00299.
- 2 H(+) + flavin mononucleotide + NADPH <-> FMNH2 + NADP(+) in the intracellular. FMNH2:NADP+ oxidoreductase (EC 1.5.1.-, 1.5.1.29, 1.5.1.38, 1.5.1.39), encoded by DGo_CA1850. KEGG R05706.
- 2 H(+) + NADH(2-) + flavin mononucleotide <-> FMNH2 + NAD(+) in the intracellular. FMNH2:NAD+ oxidoreductase (EC 1.5.1.-, 1.5.1.29, 1.5.1.39, 1.5.1.41, 1.5.1.42), encoded by DGo_CA1850. KEGG R05705.